One subsystem of NT5004 (franciscozorrilla/melanie_screen_GEMs), a genome-scale metabolic model of an organism or community that the file does not name: 105 reactions and 90 genes.
The model file names no subsystems; reactions are grouped by the subsystem or pathway that their identifiers have in BiGG, VMH, KEGG or MetaCyc, so a group may be only a fragment of its pathway.

- H+ [extracellular space] + 2-Phosphoglycolate [extracellular space] <-> 2-Phosphoglycolate [cytosol] + H+ [cytosol]. 2 Phosphoglycolate transport inout via proton symport, no gene assigned.
- 3'-AMP [extracellular space] + H+ [extracellular space] <-> H+ [cytosol] + 3'-AMP [cytosol]. 3  AMP transport inout via proton symport, no gene assigned.
- 3'-cmp [extracellular space] + H+ [extracellular space] <-> H+ [cytosol] + 3'-cmp [cytosol]. 3  CMP transport in via proton symport, no gene assigned.
- 3'-GMP [extracellular space] + H+ [extracellular space] <-> H+ [cytosol] + 3'-GMP [cytosol]. Guanosine 3  phsophate transport inout via proton symport, no gene assigned.
- 3'-UMP [extracellular space] + H+ [extracellular space] <-> H+ [cytosol] + 3'-UMP [cytosol]. 3  UMP transport in via proton symport, no gene assigned.
- 5-Methylthio-D-ribose [extracellular space] + H+ [extracellular space] <-> 5-Methylthio-D-ribose [cytosol] + H+ [cytosol]. 5 Methylthio D ribose transport inout via proton symport, no gene assigned.
- Adenosine [extracellular space] + H+ [extracellular space] -> Adenosine [cytosol] + H+ [cytosol]. Adenosine transport in via proton symport, encoded by NZ_CP040530_1_2237.
- ATP [cytosol] + H2O [cytosol] + L-Alanine [extracellular space] -> ADP [cytosol] + L-Alanine [cytosol] + H+ [cytosol] + Phosphate [cytosol]. L-alanine transport via ABC system, encoded by NZ_CP040530_1_4779.
- L-Arabinose [extracellular space] + H+ [extracellular space] <-> L-Arabinose [cytosol] + H+ [cytosol]. L-arabinose transport via proton symport, encoded by NZ_CP040530_1_3144.
- L-Asparagine [extracellular space] + H+ [extracellular space] <-> L-Asparagine [cytosol] + H+ [cytosol]. L asparagine reversible transport via proton symport, encoded by NZ_CP040530_1_616.
- L-Aspartate [extracellular space] + H+ [extracellular space] <-> L-Aspartate [cytosol] + H+ [cytosol]. L aspartate reversible transport via proton symport, encoded by NZ_CP040530_1_616.
- ATP [cytosol] + Calcium [cytosol] + H2O [cytosol] -> ADP [cytosol] + H+ [cytosol] + Phosphate [cytosol] + Calcium [extracellular space]. Calcium efflux  via ABC system (EC 3.6.3, 3.6.3.8), encoded by NZ_CP040530_1_397.
- ATP [cytosol] + Cadmium [cytosol] + H2O [cytosol] -> ADP [cytosol] + H+ [cytosol] + Phosphate [cytosol] + Cadmium [extracellular space]. Cadmium transport out via ABC system (EC 3.6.3.46), encoded by NZ_CP040530_1_370.
- Cadmium [cytosol] + H+ [extracellular space] + Potassium [extracellular space] -> H+ [cytosol] + Potassium [cytosol] + Cadmium [extracellular space]. Cadminum transport out via antiport, encoded by NZ_CP040530_1_3207.
- ATP [cytosol] + H2O [cytosol] + Choline [extracellular space] -> ADP [cytosol] + Choline [cytosol] + H+ [cytosol] + Phosphate [cytosol]. Choline transport via ABC system, encoded by NZ_CP040530_1_2225.
- ATP [cytosol] + H2O [cytosol] + Choline sulfate [extracellular space] -> ADP [cytosol] + H+ [cytosol] + Phosphate [cytosol] + Choline sulfate [cytosol]. Choline sulfate transport in via ABC system, no gene assigned.
- ATP [cytosol] + H2O [cytosol] + L-Carnitine [extracellular space] -> ADP [cytosol] + L-Carnitine [cytosol] + H+ [cytosol] + Phosphate [cytosol]. L-carnitine transport via ABC system, encoded by NZ_CP040530_1_2225.
- H+ [extracellular space] + Chromate [cytosol] -> H+ [cytosol] + Chromate [extracellular space]. Chromate transport out via proton antiport, encoded by NZ_CP040530_1_4476.
- Cys-Gly [extracellular space] + H+ [extracellular space] -> Cys-Gly [cytosol] + H+ [cytosol]. Cys Gly transport in via symport, no gene assigned.
- Cytidine [extracellular space] + H+ [extracellular space] -> Cytidine [cytosol] + H+ [cytosol]. Cytidine transport in via proton symport, encoded by NZ_CP040530_1_2237.
- D-Alanine [extracellular space] + H+ [extracellular space] <-> D-Alanine [cytosol] + H+ [cytosol]. D-alanine transport via proton symport, encoded by NZ_CP040530_1_2386.
- Dodecanoate (n-C12:0) [periplasm] + H+ [periplasm] -> Dodecanoate (n-C12:0) [cytosol] + H+ [cytosol]. Dodecanoate transport via proton symport, no gene assigned.
- Dihydroxyacetone [extracellular space] <-> Dihydroxyacetone [cytosol]. Dihydroxyacetone transport via facilitated diffusion, no gene assigned.
- ATP [cytosol] + H2O [cytosol] + Fe2+ [extracellular space] -> ADP [cytosol] + Fe2+ [cytosol] + H+ [cytosol] + Phosphate [cytosol]. Iron (II) transport via ABC system, encoded by NZ_CP040530_1_1515 or NZ_CP040530_1_1731 or NZ_CP040530_1_4330.
- ATP [cytosol] + H2O [cytosol] + Fe3+ [extracellular space] -> ADP [cytosol] + Fe3+ [cytosol] + H+ [cytosol] + Phosphate [cytosol]. Iron (III) transport via ABC system (EC 3.6.3.30), encoded by NZ_CP040530_1_3595 or NZ_CP040530_1_4400 or NZ_CP040530_1_4843 or NZ_CP040530_1_4845 or (NZ_CP040530_1_3595 and NZ_CP040530_1_4843) or (NZ_CP040530_1_4400 and NZ_CP040530_1_4843) or (NZ_CP040530_1_4843 and NZ_CP040530_1_4845).
- ATP [cytosol] + H2O [cytosol] + 2 Citrate [extracellular space] + Fe3+ [extracellular space] -> ADP [cytosol] + 2 Citrate [cytosol] + Fe3+ [cytosol] + H+ [cytosol] + Phosphate [cytosol]. Iron  III  dicitrate transport via ABC system, encoded by NZ_CP040530_1_4154 or NZ_CP040530_1_4690 or NZ_CP040530_1_4845 or (NZ_CP040530_1_4690 and NZ_CP040530_1_4845).
- D-Galactose [extracellular space] + H+ [extracellular space] -> D-Galactose [cytosol] + H+ [cytosol]. D galactose transport in via proton symport, encoded by NZ_CP040530_1_1477 or NZ_CP040530_1_3144.
- Phosphoenolpyruvate [cytosol] + Galactitol [extracellular space] -> Galactitol 1-phosphate [cytosol] + Pyruvate [cytosol]. Galactitol transport via PEP:Pyr PTS, encoded by NZ_CP040530_1_2007.
- D-Galacturonate [extracellular space] + H+ [extracellular space] <-> D-Galacturonate [cytosol] + H+ [cytosol]. D-galacturonate transport via proton symport, reversible, encoded by NZ_CP040530_1_2004.
- D-Glucuronate [extracellular space] + H+ [extracellular space] <-> D-Glucuronate [cytosol] + H+ [cytosol]. D-glucuronate transport via proton symport, reversible, encoded by NZ_CP040530_1_2004.
- ATP [cytosol] + H2O [cytosol] + L-Glutamine [extracellular space] -> ADP [cytosol] + L-Glutamine [cytosol] + H+ [cytosol] + Phosphate [cytosol]. L-glutamine transport via ABC system (EC 3.6.3.21), encoded by NZ_CP040530_1_1528 or NZ_CP040530_1_2233 or NZ_CP040530_1_351.
- ATP [cytosol] + H2O [cytosol] + L-Glutamate [extracellular space] -> ADP [cytosol] + L-Glutamate [cytosol] + H+ [cytosol] + Phosphate [cytosol]. L-glutamate transport via ABC system (EC 3.6.3.21), encoded by NZ_CP040530_1_351.
- ATP [cytosol] + H2O [cytosol] + Beta-1,3/1,4-glucan (Barley, n=6, Glc beta1->3,4 Glc) [extracellular space] -> ADP [cytosol] + H+ [cytosol] + Phosphate [cytosol] + Beta-1,3/1,4-glucan (Barley, n=6, Glc beta1->3,4 Glc) [cytosol]. Glucan transport via ATP transporter, no gene assigned.
- ATP [cytosol] + H2O [cytosol] + Beta-1,3/1,4-glucan (Barley, n=4, Glc beta1->3,4 Glc) [extracellular space] -> ADP [cytosol] + H+ [cytosol] + Phosphate [cytosol] + Beta-1,3/1,4-glucan (Barley, n=4, Glc beta1->3,4 Glc) [cytosol]. Glucan transport via ATP transporter, no gene assigned.
- Glycerol 3-phosphate [extracellular space] + H+ [extracellular space] -> Glycerol 3-phosphate [cytosol] + H+ [cytosol]. Glycerol 3 phosphate transport in via proton symport, encoded by NZ_CP040530_1_2637.
- ATP [cytosol] + H2O [cytosol] + Glycine [periplasm] -> ADP [cytosol] + Glycine [cytosol] + H+ [cytosol] + Phosphate [cytosol]. Glycine transport via ABC system, encoded by NZ_CP040530_1_4479.
- ATP [cytosol] + H2O [cytosol] + Glycine betaine [extracellular space] -> ADP [cytosol] + Glycine betaine [cytosol] + H+ [cytosol] + Phosphate [cytosol]. Glycine betaine transport via ABC system, encoded by NZ_CP040530_1_2225 or (NZ_CP040530_1_4490 and NZ_CP040530_1_4491) or (NZ_CP040530_1_4489 and NZ_CP040530_1_4490 and NZ_CP040530_1_4491).
- Glycine betaine [extracellular space] + H+ [extracellular space] <-> Glycine betaine [cytosol] + H+ [cytosol]. Glycine betaine transport via proton symport, reversible, no gene assigned.
- Phosphate [cytosol] + Glycerol 3-phosphate [extracellular space] -> Glycerol 3-phosphate [cytosol] + Phosphate [extracellular space]. Glycerol-3-phosphate : phosphate antiporter, encoded by NZ_CP040530_1_2907.
- H+ [periplasm] + Hexadecanoate (n-C16:0) [periplasm] -> H+ [cytosol] + Hexadecanoate (n-C16:0) [cytosol]. Hexadecanoate transport via proton symport, encoded by NZ_CP040530_1_610.
- ATP [cytosol] + H2O [cytosol] + L-Histidine [extracellular space] -> ADP [cytosol] + H+ [cytosol] + L-Histidine [cytosol] + Phosphate [cytosol]. L-histidine transport via ABC system (EC 3.6.3.21), encoded by NZ_CP040530_1_3973.
- Indole 3 acetaldehyde [cytosol] <-> Indole 3 acetaldehyde [extracellular space]. Indoleacetaldehyde transport  extracellular, no gene assigned.
- ATP [cytosol] + H2O [cytosol] + L-Isoleucine [extracellular space] -> ADP [cytosol] + H+ [cytosol] + L-Isoleucine [cytosol] + Phosphate [cytosol]. L-isoleucine transport via ABC system, encoded by NZ_CP040530_1_4779.
- H+ [extracellular space] + Inosine [extracellular space] -> H+ [cytosol] + Inosine [cytosol]. Inosine transport in via proton symport, encoded by NZ_CP040530_1_2237.
- ATP [cytosol] + H2O [cytosol] + Potassium [extracellular space] -> ADP [cytosol] + H+ [cytosol] + Potassium [cytosol] + Phosphate [cytosol]. Potassium ABC transporter (EC 3.6.3.12), encoded by NZ_CP040530_1_284 or (NZ_CP040530_1_283 and NZ_CP040530_1_284) or (NZ_CP040530_1_284 and NZ_CP040530_1_285).
- Potassium [extracellular space] -> Potassium [cytosol]. Potassium transport via uniport (facilitated diffusion), encoded by NZ_CP040530_1_2396.
- ATP [cytosol] + H2O [cytosol] + L-Leucine [extracellular space] -> ADP [cytosol] + H+ [cytosol] + L-Leucine [cytosol] + Phosphate [cytosol]. L-leucine transport via ABC system, encoded by NZ_CP040530_1_4779.
- ATP [cytosol] + H2O [cytosol] + Laminaribiose [extracellular space] -> ADP [cytosol] + H+ [cytosol] + Phosphate [cytosol] + Laminaribiose [cytosol]. Laminoribiose transport via ABC-transporter, no gene assigned.
- H+ [extracellular space] + L-Malate [extracellular space] <-> H+ [cytosol] + L-Malate [cytosol]. L malate reversible transport via proton symport, encoded by NZ_CP040530_1_616.
- H+ [periplasm] + L-Malate [periplasm] <-> H+ [cytosol] + L-Malate [cytosol]. Malate transport via diffusion (periplasm to cytosol), no gene assigned.
- ATP [cytosol] + H2O [cytosol] + Mannotetraose [extracellular space] -> ADP [cytosol] + H+ [cytosol] + Phosphate [cytosol] + Mannotetraose [cytosol]. Mannotetraose transport via ABC transporter, no gene assigned.
- ATP [cytosol] + H2O [cytosol] + L-Methionine [extracellular space] -> ADP [cytosol] + H+ [cytosol] + L-Methionine [cytosol] + Phosphate [cytosol]. L-methionine transport via ABC system, encoded by NZ_CP040530_1_3006 or NZ_CP040530_1_3285 or NZ_CP040530_1_351.
- ATP [cytosol] + H2O [cytosol] + L Methionine S oxide [extracellular space] -> ADP [cytosol] + H+ [cytosol] + Phosphate [cytosol] + L Methionine S oxide [cytosol]. L methionine S oxide transport via ABC system, encoded by NZ_CP040530_1_3006 or NZ_CP040530_1_3285.
- ATP [cytosol] + H2O [cytosol] + L methionine R oxide [extracellular space] -> ADP [cytosol] + H+ [cytosol] + Phosphate [cytosol] + L methionine R oxide [cytosol]. L methionine R oxide transport via ABC system, encoded by NZ_CP040530_1_3006 or NZ_CP040530_1_3285.
- ATP [cytosol] + H2O [cytosol] + Magnesium [extracellular space] -> ADP [cytosol] + H+ [cytosol] + Magnesium [cytosol] + Phosphate [cytosol]. Magnesium transport via ABC system (EC 3.6.3.2), encoded by NZ_CP040530_1_1300.
- Magnesium [extracellular space] -> Magnesium [cytosol]. Magnesium transport in/out via permease (no H+), encoded by NZ_CP040530_1_1939 or NZ_CP040530_1_2587.
- ATP [cytosol] + H2O [cytosol] + Mn2+ [extracellular space] -> ADP [cytosol] + H+ [cytosol] + Mn2+ [cytosol] + Phosphate [cytosol]. Manganese transport via ABC system (EC 3.6.3.35), encoded by NZ_CP040530_1_4400 or (NZ_CP040530_1_1129 and NZ_CP040530_1_1130 and NZ_CP040530_1_66).
- H+ [extracellular space] + Mn2+ [extracellular space] -> H+ [cytosol] + Mn2+ [cytosol]. Manganese transport in via proton symport, encoded by NZ_CP040530_1_3342.
- ATP [cytosol] + H2O [cytosol] + Molybdate [extracellular space] -> ADP [cytosol] + H+ [cytosol] + Molybdate [cytosol] + Phosphate [cytosol]. Molybdate transport via ABC system (EC 3.6.3.29), encoded by NZ_CP040530_1_2225.
- 4 H+ [cytosol] + Sodium [cytosol] + Nicotinamide adenine dinucleotide - reduced [cytosol] + Ubiquinone-8 [cytosol] -> Nicotinamide adenine dinucleotide [cytosol] + Ubiquinol-8 [cytosol] + 3 H+ [periplasm] + Sodium [periplasm]. NADH: quinone oxidoreductas, NQR-type, encoded by NZ_CP040530_1_3881 and NZ_CP040530_1_3882 and NZ_CP040530_1_3884 and NZ_CP040530_1_3886 and NZ_CP040530_1_3887.
- Sodium [cytosol] + 2 H+ [extracellular space] -> 2 H+ [cytosol] + Sodium [extracellular space]. Sodium proton antiporter (H:NA is 2), encoded by NZ_CP040530_1_3349.
- 3 H+ [cytosol] + H2O [cytosol] + Nicotinamide adenine dinucleotide phosphate - reduced [cytosol] + CO2 [periplasm] + Plastoquinone [periplasm] -> Bicarbonate [cytosol] + Nicotinamide adenine dinucleotide phosphate [cytosol] + 3 H+ [periplasm] + Plastoquinol [periplasm]. Active co2 transporter facilitator (periplasm), encoded by NZ_CP040530_1_1957 and NZ_CP040530_1_1960 and NZ_CP040530_1_1965 and NZ_CP040530_1_1966.
- H+ [periplasm] + Ammonium [periplasm] -> H+ [cytosol] + Ammonium [cytosol]. Ammonia ireversible transport (periplasm), encoded by NZ_CP040530_1_3250.
- ATP [cytosol] + H2O [cytosol] + Nickel [extracellular space] -> ADP [cytosol] + H+ [cytosol] + Nickel [cytosol] + Phosphate [cytosol]. Nickel transport via ABC system (EC 3.6.3.24), encoded by NZ_CP040530_1_2607 or NZ_CP040530_1_4109.
- H+ [extracellular space] + Nitrite [extracellular space] <-> H+ [cytosol] + Nitrite [cytosol]. Nitrite transport in via proton symport, reversible, no gene assigned.
- H+ [periplasm] + Undecaprenyl diphosphate galactose-rhamnose-mannose-abequose-acetyl [cytosol] -> H+ [cytosol] + Undecaprenyl diphosphate galactose-rhamnose-mannose-abequose-acetyl [periplasm]. O-antigen unit (O5) translocase, no gene assigned.
- Undecaprenyl diphosphate galactose-rhamnose-mannose-abequose-acetyl [periplasm] -> Undecaprenyl diphosphate galactose-rhamnose-mannose-abequose-acetyl [extracellular space]. O-antigen unit (O5) translocase, no gene assigned.
- H+ [periplasm] + Octadecanoate (n-C18:0) [periplasm] -> H+ [cytosol] + Octadecanoate (n-C18:0) [cytosol]. Octadecanoate transport via proton symport, no gene assigned.
- H+ [periplasm] + Octadecenoate (n-C18:1) [periplasm] -> H+ [cytosol] + Octadecenoate (n-C18:1) [cytosol]. Octadecenoate transport via proton symport, no gene assigned.
- Phthiocerol dimycocerosate A (Mtb) [cytosol] -> Phthiocerol dimycocerosate A (Mtb) [extracellular space]. Pdima translocase, no gene assigned.
- ATP [cytosol] + H2O [cytosol] + Phosphate [extracellular space] -> ADP [cytosol] + H+ [cytosol] + 2 Phosphate [cytosol]. Phosphate transport via ABC system (EC 3.6.3.27), encoded by NZ_CP040530_1_4053 or (NZ_CP040530_1_4479 and NZ_CP040530_1_522) or (NZ_CP040530_1_4053 and NZ_CP040530_1_4054 and NZ_CP040530_1_4055 and NZ_CP040530_1_4056).
- 3 Sodium [extracellular space] + Phosphate [extracellular space] -> 3 Sodium [cytosol] + Phosphate [cytosol]. Phosphate transport in/out via three Na+ symporter, encoded by NZ_CP040530_1_384.
- ATP [cytosol] + H2O [cytosol] + L-Proline [extracellular space] -> ADP [cytosol] + H+ [cytosol] + Phosphate [cytosol] + L-Proline [cytosol]. L-proline transport via ABC system, encoded by NZ_CP040530_1_2225 or NZ_CP040530_1_4400 or (NZ_CP040530_1_4490 and NZ_CP040530_1_4491) or (NZ_CP040530_1_4489 and NZ_CP040530_1_4490 and NZ_CP040530_1_4491).
- ATP [cytosol] + H2O [cytosol] + Putrescine [extracellular space] -> ADP [cytosol] + H+ [cytosol] + Phosphate [cytosol] + Putrescine [cytosol]. Putrescine transport via ABC system (EC 3.6.3.31), encoded by NZ_CP040530_1_1528 or NZ_CP040530_1_4021 or (NZ_CP040530_1_4021 and NZ_CP040530_1_4022).
- Putrescine [cytosol] + Agmatine [periplasm] <-> Agmatine [cytosol] + Putrescine [periplasm]. Agmatine/putrescine antiporter (periplasm), no gene assigned.
- H+ [extracellular space] + Raffinose [extracellular space] -> H+ [cytosol] + Raffinose [cytosol]. Raffinose transport in via proton symport, no gene assigned.
- ATP [cytosol] + H2O [cytosol] + L-Rhamnose [extracellular space] -> ADP [cytosol] + H+ [cytosol] + Phosphate [cytosol] + L-Rhamnose [cytosol]. L-rhamnose transport (ATP-dependent), encoded by NZ_CP040530_1_4779.
- 3 H+ [cytosol] + Nicotinamide adenine dinucleotide [cytosol] + Ferredoxin (reduced form 4:2) [cytosol] -> Nicotinamide adenine dinucleotide - reduced [cytosol] + 2 H+ [extracellular space] + Ferredoxin (oxidized form 4:2) [cytosol]. Ferredoxin:NAD oxidoreductase ( 2 protons traslocation), encoded by NZ_CP040530_1_3329 and NZ_CP040530_1_3330 and NZ_CP040530_1_3331 and NZ_CP040530_1_3332 and NZ_CP040530_1_3333 and NZ_CP040530_1_3334.
- ATP [cytosol] + H2O [cytosol] + L-Serine [periplasm] -> ADP [cytosol] + H+ [cytosol] + Phosphate [cytosol] + L-Serine [cytosol]. L-serine transport via ABC system (periplasm), encoded by NZ_CP040530_1_4479.
- H+ [extracellular space] + Sulfate [extracellular space] -> H+ [cytosol] + Sulfate [cytosol]. Sulfate transport in via proton symport, encoded by NZ_CP040530_1_1060.
- ATP [cytosol] + H2O [cytosol] + Spermidine [extracellular space] -> ADP [cytosol] + H+ [cytosol] + Phosphate [cytosol] + Spermidine [cytosol]. Spermidine transport via ABC system (EC 3.6.3.31), encoded by NZ_CP040530_1_1528 or NZ_CP040530_1_4021 or (NZ_CP040530_1_4020 and NZ_CP040530_1_4021 and NZ_CP040530_1_4022 and NZ_CP040530_1_4023).
- Sulfur [extracellular space] <-> Sulfur [cytosol]. Sulfur diffusion, spontaneous (no gene).
- ATP [cytosol] + H2O [cytosol] + Sulfate [extracellular space] -> ADP [cytosol] + H+ [cytosol] + Phosphate [cytosol] + Sulfate [cytosol]. Sulfate transport via ABC system (EC 3.6.3.25), encoded by NZ_CP040530_1_4214 or NZ_CP040530_1_4400.
- H+ [extracellular space] + Thymidine [extracellular space] -> H+ [cytosol] + Thymidine [cytosol]. Thymidine transport in via proton symport, encoded by NZ_CP040530_1_2237.
- H+ [extracellular space] + L-Threonine [extracellular space] <-> H+ [cytosol] + L-Threonine [cytosol]. L threonine reversible transport via proton symport, encoded by NZ_CP040530_1_3704.
- ATP [cytosol] + H2O [cytosol] + Thiosulfate [extracellular space] -> ADP [cytosol] + H+ [cytosol] + Phosphate [cytosol] + Thiosulfate [cytosol]. Thiosulfate transport via ABC system (EC 3.6.3.25), encoded by NZ_CP040530_1_4214 or NZ_CP040530_1_4400.
- H+ [periplasm] + Tetradecanoate (n-C14:0) [periplasm] -> H+ [cytosol] + Tetradecanoate (n-C14:0) [cytosol]. Tetradecanoate transport via proton symport, no gene assigned.
- H+ [extracellular space] + Uracil [extracellular space] -> H+ [cytosol] + Uracil [cytosol]. Uracil transport in via proton symport, encoded by NZ_CP040530_1_3403.
- ATP [cytosol] + H2O [cytosol] + L-Valine [extracellular space] -> ADP [cytosol] + H+ [cytosol] + Phosphate [cytosol] + L-Valine [cytosol]. L-valine transport via ABC system, encoded by NZ_CP040530_1_4779.
- H+ [extracellular space] + Xanthine [extracellular space] -> H+ [cytosol] + Xanthine [cytosol]. Xanthine transport in via proton symport, encoded by NZ_CP040530_1_2383.
- ATP [cytosol] + H2O [cytosol] + Xylotriose [extracellular space] -> ADP [cytosol] + H+ [cytosol] + Phosphate [cytosol] + Xylotriose [cytosol]. Xylotriose ABC transport, no gene assigned.
- ATP [cytosol] + H2O [cytosol] + D-Xylose [extracellular space] -> ADP [cytosol] + H+ [cytosol] + Phosphate [cytosol] + D-Xylose [cytosol]. D-xylose transport via ABC system, encoded by NZ_CP040530_1_4168 and NZ_CP040530_1_4779.
- ATP [cytosol] + H2O [cytosol] + Xylan (4 backbone units, 1 glcur side chain) [extracellular space] -> ADP [cytosol] + H+ [cytosol] + Phosphate [cytosol] + Xylan (4 backbone units, 1 glcur side chain) [cytosol]. Oligo-xylan ABC transport, no gene assigned.
- ATP [cytosol] + H2O [cytosol] + Xylobiose [extracellular space] -> ADP [cytosol] + H+ [cytosol] + Phosphate [cytosol] + Xylobiose [cytosol]. Xylobiose ABC transport, no gene assigned.
- H+ [extracellular space] + D-Xylose [extracellular space] -> H+ [cytosol] + D-Xylose [cytosol]. D-xylose transport in via proton symport, encoded by NZ_CP040530_1_3144 or NZ_CP040530_1_3513.
- ATP [cytosol] + H2O [cytosol] + R Acetoin [extracellular space] -> ADP [cytosol] + H+ [cytosol] + Phosphate [cytosol] + R Acetoin [cytosol]. Acetoin transport via ABC system, encoded by NZ_CP040530_1_3411 and NZ_CP040530_1_3946 and NZ_CP040530_1_4038.
- ATP [cytosol] + H2O [cytosol] + R Acetoin [cytosol] -> ADP [cytosol] + H+ [cytosol] + Phosphate [cytosol] + R Acetoin [extracellular space]. Acetoin efflux  via ABC system, encoded by NZ_CP040530_1_3411 and NZ_CP040530_1_3946 and NZ_CP040530_1_4038.
- ATP [cytosol] + H2O [cytosol] + Co2+ [extracellular space] -> ADP [cytosol] + Co2+ [cytosol] + H+ [cytosol] + Phosphate [cytosol]. Cobalt transport via ABC system, encoded by NZ_CP040530_1_4038 or NZ_CP040530_1_4278 or NZ_CP040530_1_4400 or NZ_CP040530_1_4479.
- Co2+ [cytosol] <-> Co2+ [extracellular space]. Cobalt (Co+2) transport via diffusion (extracellular to cytoplasm), encoded by NZ_CP040530_1_2587.
- ATP [cytosol] + H2O [cytosol] + Cu2+ [extracellular space] -> ADP [cytosol] + Cu2+ [cytosol] + H+ [cytosol] + Phosphate [cytosol]. Copper transport via ABC system (EC 3.6.3.4), no gene assigned.
- ATP [cytosol] + Cu2+ [cytosol] + H2O [cytosol] -> ADP [cytosol] + H+ [cytosol] + Phosphate [cytosol] + Cu2+ [extracellular space]. Copper export via ATPase (EC 3.6.3.4), encoded by NZ_CP040530_1_3821.
- ATP [cytosol] + H2O [cytosol] + D-Ribose [extracellular space] -> ADP [cytosol] + H+ [cytosol] + Phosphate [cytosol] + D-Ribose [cytosol]. D-ribose transport via ABC system (EC 3.6.3.17), encoded by NZ_CP040530_1_3916 or NZ_CP040530_1_4479 or (NZ_CP040530_1_3269 and NZ_CP040530_1_4494).
- ATP [cytosol] + H2O [cytosol] + D-Ribose [cytosol] -> ADP [cytosol] + H+ [cytosol] + Phosphate [cytosol] + D-Ribose [extracellular space]. D ribose transport out via ABC system, encoded by NZ_CP040530_1_3269 and NZ_CP040530_1_4494.
- Zinc [cytosol] + H+ [extracellular space] + Potassium [extracellular space] -> H+ [cytosol] + Potassium [cytosol] + Zinc [extracellular space]. Zinc transport out via antiport, encoded by NZ_CP040530_1_3207.
- ATP [cytosol] + H2O [cytosol] + Zinc [extracellular space] -> ADP [cytosol] + H+ [cytosol] + Phosphate [cytosol] + Zinc [cytosol]. Zinc transport via ABC system (EC 3.6.3.5), encoded by NZ_CP040530_1_4214 or NZ_CP040530_1_4400 or NZ_CP040530_1_4779 or (NZ_CP040530_1_1129 and NZ_CP040530_1_1130 and NZ_CP040530_1_66).

Genes: NZ_CP040530_1_3411, NZ_CP040530_1_3946, NZ_CP040530_1_4038, NZ_CP040530_1_2237, NZ_CP040530_1_4779, NZ_CP040530_1_3144, NZ_CP040530_1_616, NZ_CP040530_1_397, NZ_CP040530_1_370, NZ_CP040530_1_3207, NZ_CP040530_1_2225, NZ_CP040530_1_4278, NZ_CP040530_1_4400, NZ_CP040530_1_4479, NZ_CP040530_1_2587, NZ_CP040530_1_4476, NZ_CP040530_1_3821, NZ_CP040530_1_2386, NZ_CP040530_1_1515, NZ_CP040530_1_1731, NZ_CP040530_1_4330, NZ_CP040530_1_3595, NZ_CP040530_1_4843, NZ_CP040530_1_4845, NZ_CP040530_1_4154, NZ_CP040530_1_4690, NZ_CP040530_1_1477, NZ_CP040530_1_2007, NZ_CP040530_1_2004, NZ_CP040530_1_1528, NZ_CP040530_1_2233, NZ_CP040530_1_351, NZ_CP040530_1_2637, NZ_CP040530_1_4490, NZ_CP040530_1_4491, NZ_CP040530_1_4489, NZ_CP040530_1_2907, NZ_CP040530_1_610, NZ_CP040530_1_3973, NZ_CP040530_1_284, NZ_CP040530_1_283, NZ_CP040530_1_285, NZ_CP040530_1_2396, NZ_CP040530_1_3006, NZ_CP040530_1_3285, NZ_CP040530_1_1300, NZ_CP040530_1_1939, NZ_CP040530_1_1129, NZ_CP040530_1_1130, NZ_CP040530_1_66, NZ_CP040530_1_3342, NZ_CP040530_1_3881, NZ_CP040530_1_3882, NZ_CP040530_1_3884, NZ_CP040530_1_3886, NZ_CP040530_1_3887, NZ_CP040530_1_3349, NZ_CP040530_1_1957, NZ_CP040530_1_1960, NZ_CP040530_1_1965, NZ_CP040530_1_1966, NZ_CP040530_1_3250, NZ_CP040530_1_2607, NZ_CP040530_1_4109, NZ_CP040530_1_4053, NZ_CP040530_1_522, NZ_CP040530_1_4054, NZ_CP040530_1_4055, NZ_CP040530_1_4056, NZ_CP040530_1_384, NZ_CP040530_1_4021, NZ_CP040530_1_4022, NZ_CP040530_1_3916, NZ_CP040530_1_3269, NZ_CP040530_1_4494, NZ_CP040530_1_3329, NZ_CP040530_1_3330, NZ_CP040530_1_3331, NZ_CP040530_1_3332, NZ_CP040530_1_3333, NZ_CP040530_1_3334, NZ_CP040530_1_1060, NZ_CP040530_1_4020, NZ_CP040530_1_4023, NZ_CP040530_1_4214, NZ_CP040530_1_3704, NZ_CP040530_1_3403, NZ_CP040530_1_2383, NZ_CP040530_1_4168, NZ_CP040530_1_3513

Subsystem: Transport